Chlorocyclohexane and chlorobenzene degradation - Brevundimonas sp. MF30-B
KEGG pathway brf00361
Organism: Brevundimonas sp. MF30-B (Prokaryotes > Bacteria > Alphaproteobacteria > Brevundimonas)
Projected from a reference pathway through KEGG orthologs, so not all of it need apply to this organism.
Only part of this genome's gene assignments is listed here.
Class: Metabolism > Xenobiotics biodegradation and metabolism

Reactions
2,5-Dichloro-carboxymethylenebut-2-en-4-olide => 2,5-Dichloro-4-oxohex-2-enedioate. 2,5-Dichloro-carboxymethylenebut-2-en-4-olide + H2O <=> 2,5-Dichloro-4-oxohex-2-enedioate (R06835, EC 3.1.1.45). Catalysed by carboxymethylenebutenolidase: E4M01_05480.
cis-2-Chloro-4-carboxymethylenebut-2-en-1,4-olide => 2-Chloromaleylacetate. cis-2-Chloro-4-carboxymethylenebut-2-en-1,4-olide + H2O <=> 2-Chloromaleylacetate (R05511, EC 3.1.1.45). Catalysed by carboxymethylenebutenolidase: E4M01_05480.
trans-4-Carboxymethylenebut-2-en-4-olide => 2-Maleylacetate. trans-4-Carboxymethylenebut-2-en-4-olide + H2O <=> 2-Maleylacetate (R06838, EC 3.1.1.45). Catalysed by carboxymethylenebutenolidase: E4M01_05480.
cis-4-Carboxymethylenebut-2-en-4-olide => 2-Maleylacetate. cis-4-Carboxymethylenebut-2-en-4-olide + H2O <=> 2-Maleylacetate (R03893, EC 3.1.1.45). Catalysed by carboxymethylenebutenolidase: E4M01_05480.
Protoanemonin => cis-Acetylacrylate. Protoanemonin + H2O <=> cis-Acetylacrylate (R05510, EC 3.1.1.45). Catalysed by carboxymethylenebutenolidase: E4M01_05480.
2,3,5-Trichlorodienelactone => 2,3,5-Trichloromaleylacetate. 2,3,5-Trichlorodienelactone + H2O <=> 2,3,5-Trichloromaleylacetate (R09136, EC 3.1.1.45). Catalysed by carboxymethylenebutenolidase: E4M01_05480.
